Murein Biosynthesis in Escherichia coli (genome 562.15193)
Subsystem of BiGGr 562_15193, a genome-scale metabolic model of Escherichia coli (genome 562.15193). It holds 15 reactions and 18 genes.

reaction | equation | compartment | EC | gene rule | PMID
__Ecoli_panGEMs__MPTG: Murein polymerizing transglycosylase | 2 undecaprenyldiphospho-N-acetyl-(N-acetylglucosaminyl)muramoyl-L-alanyl-D-gamma-glutamyl-meso-2,6-diaminopimeloyl-D-alanyl-D-alanine(4-) [cytosol] → Two linked disacharide pentapeptide murein units (uncrosslinked, middle of chain) [periplasm] + 2 hydron [cytosol] + 2 ditrans,polycis-undecaprenyl diphosphate(3-) [cytosol] | several | - | (EGCKKBID_04654 and EGCKKBID_03631 and EGCKKBID_02215) or (EGCKKBID_02396 and EGCKKBID_04654 and EGCKKBID_03631) or (EGCKKBID_01552 and EGCKKBID_04654 and EGCKKBID_03631) or (EGCKKBID_03695 and EGCKKBID_04654 and EGCKKBID_03631) | -
__Ecoli_panGEMs__MPTG2: Murein polymerizing transglycosylase 2 (three linked units) | Two linked disacharide pentapeptide murein units (uncrosslinked, middle of chain) [periplasm] + undecaprenyldiphospho-N-acetyl-(N-acetylglucosaminyl)muramoyl-L-alanyl-D-gamma-glutamyl-meso-2,6-diaminopimeloyl-D-alanyl-D-alanine(4-) [cytosol] → Three linked disacharide pentapeptide murein units (uncrosslinked, middle of chain) [periplasm] + hydron [cytosol] + ditrans,polycis-undecaprenyl diphosphate(3-) [cytosol] | several | - | (EGCKKBID_03695 and EGCKKBID_04654 and EGCKKBID_03631) or (EGCKKBID_04654 and EGCKKBID_03631 and EGCKKBID_02215) or (EGCKKBID_02396 and EGCKKBID_04654 and EGCKKBID_03631) or (EGCKKBID_01552 and EGCKKBID_04654 and EGCKKBID_03631) | -
__Ecoli_panGEMs__MCTP2App: Murein crosslinking transpeptidase 1A:(A2pm->D-ala) (periplasm) | Three linked disacharide pentapeptide murein units (uncrosslinked, middle of chain) → Three disacharide linked murein units (pentapeptide crosslinked tetrapeptide (A2pm->D-ala) tetrapeptide corsslinked tetrapeptide (A2pm->D-ala)) (middle of chain) + 2 D-alanine | periplasm | - | (EGCKKBID_04157 and EGCKKBID_03626 and EGCKKBID_02396) or (EGCKKBID_04157 and EGCKKBID_03626 and EGCKKBID_03695) | -
__Ecoli_panGEMs__MDDCP2pp: Murein D,D-carboxypeptidase (murein5px4px4p) (periplasm) | Three disacharide linked murein units (pentapeptide crosslinked tetrapeptide (A2pm->D-ala) tetrapeptide corsslinked tetrapeptide (A2pm->D-ala)) (middle of chain) + water → Three disacharide linked murein units (tetrapeptide crosslinked tetrapeptide (A2pm->D-ala) & tetrapeptide corsslinked tetrapeptide (A2pm->D-ala)) (middle of chain) + D-alanine | periplasm | - | EGCKKBID_04154 or EGCKKBID_02189 or EGCKKBID_04362 or EGCKKBID_01015 or EGCKKBID_03920 | -
__Ecoli_panGEMs__MCTP1App: Murein crosslinking transpeptidase 1A:(A2pm->D-ala) (periplasm) | Two linked disacharide pentapeptide murein units (uncrosslinked, middle of chain) → Two disacharide linked murein units, pentapeptide crosslinked tetrapeptide (A2pm->D-ala) (middle of chain) + D-alanine | periplasm | - | (EGCKKBID_04157 and EGCKKBID_03626 and EGCKKBID_02396) or (EGCKKBID_04157 and EGCKKBID_03626 and EGCKKBID_03695) | -
__Ecoli_panGEMs__MDDCP1pp: Murein D,D-carboxypeptidase (murein5px4p) (periplasm) | Two disacharide linked murein units, pentapeptide crosslinked tetrapeptide (A2pm->D-ala) (middle of chain) + water → Two disacharide linked murein units, tetrapeptide corsslinked tetrapeptide (A2pm->D-ala) (middle of chain) + D-alanine | periplasm | - | EGCKKBID_04154 or EGCKKBID_02189 or EGCKKBID_04362 or EGCKKBID_01015 or EGCKKBID_03920 | -
__Ecoli_panGEMs__MLDCP1App: Murein L,D-carboxypeptidase (murein5px4p) (periplasm) | Two disacharide linked murein units, pentapeptide crosslinked tetrapeptide (A2pm->D-ala) (middle of chain) + water → Two disacharide linked murein units, tripeptide crosslinked tetrapeptide (A2pm->D-ala) (middle of chain) + D-alanyl-D-alanine zwitterion | periplasm | - | EGCKKBID_04532 or EGCKKBID_00961 or EGCKKBID_04697 or EGCKKBID_00589 or EGCKKBID_04343 | -
__Ecoli_panGEMs__MCTP1Bpp: Murein crosslinking transpeptidase 1B:(A2pm->A2pm) (periplasm) | Two linked disacharide pentapeptide murein units (uncrosslinked, middle of chain) → Two disacharide linked murein units, pentapeptide corsslinked tripeptide (A2pm->A2pm) (middle of chain) + D-alanyl-D-alanine zwitterion | periplasm | - | EGCKKBID_00589 or EGCKKBID_04532 | -
__Ecoli_panGEMs__MLDCP3App: Murein L,D-carboxypeptidase (murein5px3p) (periplasm) | Two disacharide linked murein units, pentapeptide corsslinked tripeptide (A2pm->A2pm) (middle of chain) + water → Two disacharide linked murein units, tripeptide crosslinked tripeptide (A2pm->A2pm) (middle of chain) + D-alanyl-D-alanine zwitterion | periplasm | - | EGCKKBID_04532 or EGCKKBID_00961 or EGCKKBID_04697 or EGCKKBID_00589 or EGCKKBID_04343 | -
__Ecoli_panGEMs__MDDCP3pp: Murein D,D-carboxypeptidase (murein5p5p) (periplasm) | Two linked disacharide pentapeptide murein units (uncrosslinked, middle of chain) + water → Two linked disacharide pentapeptide and tetrapeptide murein units (uncrosslinked, middle of chain) + D-alanine | periplasm | - | EGCKKBID_04154 or EGCKKBID_02189 or EGCKKBID_04362 or EGCKKBID_01015 or EGCKKBID_03920 | -
__Ecoli_panGEMs__MDDCP4pp: Murein D,D-carboxypeptidase (murein5p4p) (periplasm) | Two linked disacharide pentapeptide and tetrapeptide murein units (uncrosslinked, middle of chain) + water → Two linked disacharide tetrapeptide murein units (uncrosslinked, middle of chain) + D-alanine | periplasm | - | EGCKKBID_04154 or EGCKKBID_02189 or EGCKKBID_04362 or EGCKKBID_01015 or EGCKKBID_03920 | -
__Ecoli_panGEMs__MLDCP1Bpp: Murein L,D-carboxypeptidase (murein4p4p) (periplasm) | Two linked disacharide tetrapeptide murein units (uncrosslinked, middle of chain) + water → Two linked disacharide tetrapeptide and tripeptide murein units (uncrosslinked, middle of chain) + D-alanine | periplasm | - | EGCKKBID_04532 or EGCKKBID_00961 or EGCKKBID_04697 or EGCKKBID_00589 or EGCKKBID_04343 | -
__Ecoli_panGEMs__MLDCP2Bpp: Murein L,D-carboxypeptidase (murein4p3p) (periplasm) | Two linked disacharide tetrapeptide and tripeptide murein units (uncrosslinked, middle of chain) + water → Two linked disacharide tripeptide murein units (uncrosslinked, middle of chain) + D-alanine | periplasm | - | EGCKKBID_04697 or EGCKKBID_04343 or EGCKKBID_00961 or EGCKKBID_00589 or EGCKKBID_04532 | -
__Ecoli_panGEMs__MLDCP2App: Murein L,D-carboxypeptidase (murein5p5p) (periplasm) | Two linked disacharide pentapeptide murein units (uncrosslinked, middle of chain) + water → Two linked disacharide pentapeptide and tripeptide murein units (uncrosslinked, middle of chain) + D-alanyl-D-alanine zwitterion | periplasm | - | EGCKKBID_04697 or EGCKKBID_00589 or EGCKKBID_04343 or EGCKKBID_04532 or EGCKKBID_00961 | -
__Ecoli_panGEMs__MDDCP5pp: Murein D,D-carboxypeptidase (murein5p3p) (periplasm) | Two linked disacharide pentapeptide and tripeptide murein units (uncrosslinked, middle of chain) + water → Two linked disacharide tetrapeptide and tripeptide murein units (uncrosslinked, middle of chain) + D-alanine | periplasm | - | EGCKKBID_04154 or EGCKKBID_02189 or EGCKKBID_04362 or EGCKKBID_01015 or EGCKKBID_03920 | -